Cardiolipin Biosynthesis CL(18:1(9Z)/18:0/22:5(7Z,10Z,13Z,16Z,19Z)/18:1(11Z)) (SMP0079174, PW080190)

Organism: Bos taurus
Category: Metabolite Pathway / Metabolic
Propagated by homology from SMP0028976

Description:
Cardiolipin (CL) is an important component of the inner mitochondrial membrane where it constitutes about 20% of the total lipid composition. It is essential for the optimal function of numerous enzymes that are involved in mitochondrial energy metabolism. (Wikipedia) Cardiolipin biosynthesis occurs mainly in the mitochondria, but there also exists an alternative synthesis route for CDP-diacylglycerol that takes place in the endoplasmic reticulum. This second route may supplement this pathway. All membrane-localized enzymes are coloured dark green in the image. First, dihydroxyacetone phosphate (or glycerone phosphate) from glycolysis is used by the cytosolic enzyme glycerol-3-phosphate dehydrogenase [NAD(+)] to synthesize sn-glycerol 3-phosphate. Second, the mitochondrial outer membrane enzyme glycerol-3-phosphate acyltransferase esterifies an acyl-group to the sn-1 position of sn-glycerol 3-phosphate to form 1-acyl-sn-glycerol 3-phosphate (lysophosphatidic acid or LPA). Third, the enzyme 1-acyl-sn-glycerol-3-phosphate acyltransferase converts LPA into phosphatidic acid (PA or 1,2-diacyl-sn-glycerol 3-phosphate) by esterifying an acyl-group to the sn-2 position of the glycerol backbone. PA is then transferred to the inner mitochondrial membrane to continue cardiolipin synthesis. Fourth, magnesium-dependent phosphatidate cytidylyltransferase catalyzes the conversion of PA into CDP-diacylglycerol. Fifth, CDP-diacylglycerol--glycerol-3-phosphate 3-phosphatidyltransferase synthesizes phosphatidylglycerophosphate (PGP). Sixth, phosphatidylglycerophosphatase and protein-tyrosine phosphatase dephosphorylates PGP to form phosphatidylglycerol (PG). Last, cardiolipin synthase catalyzes the synthesis of cardiolipin by transferring a phosphatidyl group from a second CDP-diacylglycerol to PG. It requires a divalent metal cation cofactor.

Proteins:
Glycerol-3-phosphate dehydrogenase [NAD(+)], cytoplasmic (GPD1, Q5EA88); Phosphatidate cytidylyltransferase 2 (CDS2, A0JNC1); Dihydroxyacetone phosphate acyltransferase (GNPAT, A4IF87); CDP-diacylglycerol--glycerol-3-phosphate 3-phosphatidyltransferase, mitochondrial (PGS1, Q2KJ28); CRLS1 protein (CRLS1, A5PJS7); Protein tyrosine phosphatase, mitochondrial 1 (PTPMT1, Q2NKZ7); 1-acyl-sn-glycerol-3-phosphate acyltransferase delta (AGPAT4, Q5E9R2)

Metabolites:
CDP-DG(18:1(9Z)/18:0); CDP-DG(22:5(7Z,10Z,13Z,16Z,19Z)/18:1(11Z)); CL(18:1(9Z)/18:0/22:5(7Z,10Z,13Z,16Z,19Z)/18:1(11Z)); Coenzyme A; Cytidine monophosphate; Cytidine triphosphate; Dihydroxyacetone phosphate; Glycerol 3-phosphate; Hydrogen Ion; LPA(18:1(9Z)/0:0); NAD; NADH; Oleoyl-CoA; PA(18:1(9Z)/18:0); PG(18:1(9Z)/18:0); PGP(18:1(9Z)/18:0); Phosphate; Pyrophosphate; Stearoyl-CoA; Water

Reactions:
1. NADH + Dihydroxyacetone phosphate + Hydrogen Ion => NAD + Glycerol 3-phosphate; catalysed by Glycerol-3-phosphate dehydrogenase [NAD(+)], cytoplasmic (GPD1)
2. Oleoyl-CoA + Glycerol 3-phosphate => Coenzyme A + LPA(18:1(9Z)/0:0); catalysed by Dihydroxyacetone phosphate acyltransferase (GNPAT)
3. LPA(18:1(9Z)/0:0) + Stearoyl-CoA => Coenzyme A + PA(18:1(9Z)/18:0); catalysed by 1-acyl-sn-glycerol-3-phosphate acyltransferase delta (AGPAT4)
4. Transport: PA(18:1(9Z)/18:0) [Mitochondrial Outer Membrane] => PA(18:1(9Z)/18:0) [Mitochondrial Inner Membrane]
5. Cytidine triphosphate + PA(18:1(9Z)/18:0) => CDP-DG(18:1(9Z)/18:0) + Pyrophosphate; catalysed by Phosphatidate cytidylyltransferase 2 (CDS2); EC 2.7.7.41
6. CDP-DG(18:1(9Z)/18:0) + Glycerol 3-phosphate => Cytidine monophosphate + PGP(18:1(9Z)/18:0); catalysed by CDP-diacylglycerol--glycerol-3-phosphate 3-phosphatidyltransferase, mitochondrial (PGS1); EC 2.7.8.5
7. Water + PGP(18:1(9Z)/18:0) => PG(18:1(9Z)/18:0) + Phosphate; catalysed by Protein tyrosine phosphatase, mitochondrial 1 (PTPMT1)
8. CDP-DG(22:5(7Z,10Z,13Z,16Z,19Z)/18:1(11Z)) + PG(18:1(9Z)/18:0) => Cytidine monophosphate + CL(18:1(9Z)/18:0/22:5(7Z,10Z,13Z,16Z,19Z)/18:1(11Z)); catalysed by CRLS1 protein (CRLS1)

Linked pathways:
Glycolysis via Dihydroxyacetone phosphate

References:
PMID 22409430, PMID 16305752, PMID 19393038